Pathway: Metabolic pathways - Paraburkholderia fungorum (part 10 of 11)
KEGG pathway bfn01100
Organism: Paraburkholderia fungorum (Prokaryotes > Bacteria > Betaproteobacteria > Paraburkholderia)
Genes are placed on KEGG's reference pathway by orthology. The organism may not use every step.

Further reactions
- Tetrahydrobiopterin <=> 7,8-Dihydrobiopterin. Tetrahydrobiopterin + NADP+ <=> 7,8-Dihydrobiopterin + NADPH + H+ (R11765, EC 1.5.1.3). Catalysed by dihydrofolate reductase: OI25_2456.
- O-Acetyl-L-serine <=> S-Sulfo-L-cysteine. O-Acetyl-L-serine + Thiosulfate <=> S-Sulfo-L-cysteine + Acetate (R03132, EC 2.5.1.144). Catalysed by S-sulfo-L-cysteine synthase (O-acetyl-L-serine-dependent): cysM (OI25_2427), cysM (OI25_7456).
- Naringenin <=> Naringenin 7-O-beta-D-glucoside. Naringenin 7-O-beta-D-glucoside + H2O <=> Naringenin + beta-D-Glucose (R13081, EC 3.2.1.21). Catalysed by beta-glucosidase: OI25_4501.
- Tyramine <=> 4-Hydroxyphenylacetaldehyde. Tyramine + H2O + Oxygen <=> 4-Hydroxyphenylacetaldehyde + Ammonia + Hydrogen peroxide (R02382, EC 1.4.3.21). Catalysed by primary-amine oxidase: OI25_3600.
- (2R)-3-Sulfolactate <=> 3-Sulfopyruvate. (2R)-3-Sulfolactate + NADP+ <=> 3-Sulfopyruvate + NADPH + H+ (R07137, EC 1.1.1.338). Catalysed by (2R)-3-sulfolactate dehydrogenase (NADP+): OI25_4405.
- (2R)-3-Sulfolactate <=> Pyruvate. (2R)-3-Sulfolactate <=> Pyruvate + HSO3- (R07633, EC 4.4.1.24). Catalysed by (2R)-sulfolactate sulfo-lyase subunit alpha: OI25_4408; (2R)-sulfolactate sulfo-lyase subunit beta: OI25_4407.
- 1,3-Diaminopropane <=> 3-Aminopropanal. 1,3-Diaminopropane + Oxygen + H2O <=> 3-Aminopropanal + Ammonia + Hydrogen peroxide (R03139, EC 1.4.3.21). Catalysed by primary-amine oxidase: OI25_3600.
- (S)-4-Hydroxymandelonitrile <=> Dhurrin. Dhurrin + H2O <=> (S)-4-Hydroxymandelonitrile + beta-D-Glucose (R10035, EC 3.2.1.21). Catalysed by beta-glucosidase: OI25_4501.
- Galactosylceramide <=> Sulfatide. Sulfatide + H2O <=> Galactosylceramide + Sulfate (R04856, EC 3.1.6.1). Catalysed by arylsulfatase: OI25_4415, OI25_4665.
- Reduced FMN <=> FMN. Reduced FMN + NADP+ <=> FMN + NADPH + H+ (R05706, EC 1.5.1.38). Catalysed by FMN reductase: OI25_6814.
- Reduced FMN <=> Dimethylbenzimidazole. Reduced FMN + Oxygen <=> Dimethylbenzimidazole + D-Erythrose 4-phosphate + H2O (R09083, EC 1.13.11.79). Catalysed by 5,6-dimethylbenzimidazole synthase: bluB (OI25_4089).
- Reduced FMN <=> Prenylated FMNH2. Dimethylallyl phosphate + Reduced FMN <=> Prenylated FMNH2 + Orthophosphate (R11225, EC 2.5.1.129). Catalysed by flavin prenyltransferase: OI25_1884, OI25_5604.
- 2-Hydroxyhepta-2,4-dienedioate <=> 2,4-Dihydroxyhept-2-enedioate. 2-Hydroxyhepta-2,4-dienedioate + H2O <=> 2,4-Dihydroxyhept-2-enedioate (R06897, EC 4.2.1.-). Catalysed by 2-oxo-hept-3-ene-1,7-dioate hydratase: hpaH (OI25_4435).
- 2-Oxohept-3-enedioate <=> 2,4-Dihydroxyhept-2-enedioate. 2-Oxohept-3-enedioate + H2O <=> 2,4-Dihydroxyhept-2-enedioate (R04132, EC 4.2.1.-). Catalysed by 2-oxo-hept-3-ene-1,7-dioate hydratase: hpaH.
- L-Ribulose 5-phosphate <=> L-Ribulose. ATP + L-Ribulose <=> ADP + L-Ribulose 5-phosphate (R02439, EC 2.7.1.16). Catalysed by ribulokinase: OI25_2184.
- Formaldehyde <=> Formate. Formaldehyde + NAD+ + H2O <=> Formate + NADH + H+ (R00604, EC 1.2.1.46). Catalysed by glutathione-independent formaldehyde dehydrogenase: fdhA (OI25_4018).
- S-(Hydroxymethyl)glutathione <=> S-Formylglutathione. S-(Hydroxymethyl)glutathione + NAD+ <=> S-Formylglutathione + NADH + H+ (R06983, EC 1.1.1.284). Catalysed by S-(hydroxymethyl)glutathione dehydrogenase / alcohol dehydrogenase: OI25_2165.
- S-Formylglutathione <=> Formate. S-Formylglutathione + H2O <=> Formate + Glutathione (R00527, EC 3.1.2.12). Catalysed by S-formylglutathione hydrolase: fghA (OI25_2167).
- 5,6,7,8-Tetrahydromethanopterin + Formaldehyde <=> 5,10-Methylenetetrahydromethanopterin. 5,6,7,8-Tetrahydromethanopterin + Formaldehyde <=> 5,10-Methylenetetrahydromethanopterin + H2O (R08058, EC 4.2.1.147). Catalysed by 5,6,7,8-tetrahydromethanopterin hydro-lyase: fae (OI25_5387).
- D-Galacturonate <=> D-Galactaro-1,5-lactone. D-Galacturonate + NAD+ <=> D-Galactaro-1,5-lactone + NADH + H+ (R10841, EC 1.1.1.203). Catalysed by uronate dehydrogenase: OI25_4245, OI25_4255, OI25_5019, OI25_6033.
- D-Galactaro-1,5-lactone <=> D-Galactaro-1,4-lactone (R10846, EC 5.4.1.4). Catalysed by D-galactarolactone isomerase: OI25_5017, OI25_6054.
- Molybdoenzyme molybdenum cofactor <=> Guanylyl molybdenum cofactor. Molybdoenzyme molybdenum cofactor + GTP <=> Guanylyl molybdenum cofactor + Diphosphate (R11581, EC 2.7.7.77). Catalysed by molybdenum cofactor guanylyltransferase: mobA (OI25_2497).
- Molybdoenzyme molybdenum cofactor <=> Cytidylyl molybdenum cofactor. Molybdoenzyme molybdenum cofactor + CTP <=> Cytidylyl molybdenum cofactor + Diphosphate (R11582, EC 2.7.7.76). Catalysed by molybdenum cofactor cytidylyltransferase: OI25_4530.
- Dopamine <=> 3,4-Dihydroxyphenylacetaldehyde. Dopamine + H2O + Oxygen <=> 3,4-Dihydroxyphenylacetaldehyde + Ammonia + Hydrogen peroxide (R04300, EC 1.4.3.21). Catalysed by primary-amine oxidase: OI25_3600.
- 5-Oxoproline <=> L-Glutamate. ATP + 5-Oxoproline + 2 H2O <=> ADP + Orthophosphate + L-Glutamate (R00251, EC 3.5.2.9). Catalysed by 5-oxoprolinase (ATP-hydrolysing) subunit A: OI25_1678; 5-oxoprolinase (ATP-hydrolysing) subunit B: OI25_1680; 5-oxoprolinase (ATP-hydrolysing) subunit C: OI25_1679.
- Propanoate <=> Propanoyl-CoA. ATP + Propanoate + CoA <=> ADP + Orthophosphate + Propanoyl-CoA (R00920, EC 6.2.1.13). Catalysed by acetate---CoA ligase (ADP-forming): OI25_5847.
- Propanoate <=> Propanoyl-CoA. ATP + Propanoate + CoA <=> AMP + Diphosphate + Propanoyl-CoA (R00925, EC 6.2.1.1, 6.2.1.17). Catalysed by acetyl-CoA synthetase: acs, OI25_6882; propionyl-CoA synthetase: prpE (OI25_2625).
- Propanoate <=> Propanoyl-CoA. Acetyl-CoA + Propanoate <=> Acetate + Propanoyl-CoA (R00928, EC 2.8.3.1). Catalysed by propionate CoA-transferase: OI25_7308.
- Propanoate <=> Propanoyl phosphate. ATP + Propanoate <=> ADP + Propanoyl phosphate (R01353, EC 2.7.2.1). Catalysed by acetate kinase: ackA.
- myo-Inositol 4-phosphate <=> myo-Inositol. myo-Inositol 4-phosphate + H2O <=> myo-Inositol + Orthophosphate (R01186, EC 3.1.3.25). Catalysed by myo-inositol-1(or 4)-monophosphatase: OI25_2966.
- N-Carbamoylputrescine <=> Putrescine. N-Carbamoylputrescine + H2O <=> Putrescine + CO2 + Ammonia (R01152, EC 3.5.1.53). Catalysed by N-carbamoylputrescine amidase: aguB (OI25_3611).
- 4-Aminobutyraldehyde <=> 4-Aminobutanoate. 4-Aminobutyraldehyde + NADP+ + H2O <=> 4-Aminobutanoate + NADPH + H+ (R01986, EC 1.2.1.3). Catalysed by aldehyde dehydrogenase (NAD+): OI25_126, OI25_215, OI25_4473, OI25_4566, OI25_4758, OI25_5053, OI25_657, OI25_7349.
- 4-Aminobutyraldehyde <=> 4-Aminobutanoate. 4-Aminobutyraldehyde + NAD+ + H2O <=> 4-Aminobutanoate + NADH + H+ (R02549, EC 1.2.1.3). Catalysed by aldehyde dehydrogenase (NAD+): OI25_126, OI25_215, OI25_4473, OI25_4566, OI25_4758, OI25_5053, OI25_657, OI25_7349.
- N-Methylputrescine <=> 1-Methylpyrrolinium. N-Methylputrescine + Oxygen + H+ <=> 1-Methylpyrrolinium + Hydrogen peroxide + Ammonia (R04027, EC 1.4.3.21). Catalysed by primary-amine oxidase: OI25_3600.
- Putrescine <=> N-Acetylputrescine. Acetyl-CoA + Putrescine <=> CoA + N-Acetylputrescine (R01154, EC 2.3.1.57). Catalysed by diamine N-acetyltransferase: OI25_1476.
- Putrescine <=> 4-Aminobutyraldehyde. Putrescine + Pyruvate <=> 4-Aminobutyraldehyde + L-Alanine (R08714, EC 2.6.1.113). Catalysed by putrescine---pyruvate transaminase: OI25_6716.
- 5-Hydroxy-N-formylkynurenine <=> 5-Hydroxykynurenine. 5-Hydroxy-N-formylkynurenine + H2O <=> 5-Hydroxykynurenine + Formate (R04911, EC 3.5.1.9). Catalysed by arylformamidase: OI25_3886, OI25_5683; arylformamidase: kynB.
- 3,4-Dihydroxymandelaldehyde <=> 3,4-Dihydroxyphenylethyleneglycol. 3,4-Dihydroxyphenylethyleneglycol + NAD+ <=> 3,4-Dihydroxymandelaldehyde + NADH + H+ (R04880, EC 1.1.1.1). Catalysed by alcohol dehydrogenase: OI25_4518; S-(hydroxymethyl)glutathione dehydrogenase / alcohol dehydrogenase: OI25_2165; alcohol dehydrogenase, propanol-preferring: OI25_3482.
- Creatinine <=> Creatine. Creatinine + H2O <=> Creatine (R01884, EC 3.5.2.10). Catalysed by creatinine amidohydrolase: OI25_7546, OI25_7835.
- Creatinine <=> N-Methylhydantoin. Creatinine + H2O <=> N-Methylhydantoin + Ammonia (R02922, EC 3.5.4.21). Catalysed by cytosine/creatinine deaminase: OI25_2830.
- L-Glutamate 5-semialdehyde <=> L-Glutamate. L-Glutamate 5-semialdehyde + NAD+ + H2O <=> L-Glutamate + NADH + H+ (R00245, EC 1.2.1.88). Catalysed by RHH-type transcriptional regulator, proline utilization regulon repressor / proline dehydrogenase / delta 1-pyrroline-5-carboxylate dehydrogenase: OI25_1556.
- Parapyruvate <=> Pyruvate. Parapyruvate <=> 2 Pyruvate (R00008, EC 4.1.3.17). Catalysed by 4-hydroxy-4-methyl-2-oxoglutarate aldolase: OI25_3881, OI25_4796, OI25_7307.
- Galactitol <=> D-Tagatose. Galactitol + NAD+ <=> D-Tagatose + NADH + H+ (R02928, EC 1.1.1.16). Catalysed by galactitol 2-dehydrogenase / sorbitol dehydrogenase: OI25_2170.
- D-Galactose <=> D-Galactonate. D-Galactose + Oxygen + H2O <=> D-Galactonate + Hydrogen peroxide (R01098, EC 1.1.3.9). Catalysed by galactose oxidase: OI25_860.
- sn-Glycerol 3-phosphate <=> Glycerone phosphate. sn-Glycerol 3-phosphate + NAD+ <=> Glycerone phosphate + NADH + H+ (R00842, EC 1.1.1.94). Catalysed by glycerol-3-phosphate dehydrogenase (NAD(P)+): OI25_1164.
- sn-Glycerol 3-phosphate <=> Glycerone phosphate. sn-Glycerol 3-phosphate + NADP+ <=> Glycerone phosphate + NADPH + H+ (R00844, EC 1.1.1.94). Catalysed by glycerol-3-phosphate dehydrogenase (NAD(P)+): OI25_1164.
- sn-Glycerol 3-phosphate <=> Glycerol. ATP + Glycerol <=> ADP + sn-Glycerol 3-phosphate (R00847, EC 2.7.1.30). Catalysed by glycerol kinase: glpK (OI25_2091), OI25_6221.
- sn-Glycerol 3-phosphate <=> Glycerone phosphate. sn-Glycerol 3-phosphate + FAD <=> Glycerone phosphate + FADH2 (R00848, EC 1.1.5.3). Catalysed by glycerol-3-phosphate dehydrogenase: OI25_2092, OI25_6220.
- sn-Glycerol 3-phosphate <=> 1-Acyl-sn-glycerol 3-phosphate. Acyl phosphate + sn-Glycerol 3-phosphate <=> 1-Acyl-sn-glycerol 3-phosphate + Orthophosphate (R12241, EC 2.3.1.275). Catalysed by acyl phosphate:glycerol-3-phosphate acyltransferase: plsY (OI25_2213).
- Acylglycerone phosphate <=> O-Alkylglycerone phosphate. Acylglycerone phosphate + Long-chain alcohol <=> O-Alkylglycerone phosphate + Long-chain acid anion (R04311, EC 2.5.1.26). Catalysed by alkyldihydroxyacetonephosphate synthase: OI25_6219.
- 1,2-Diacyl-sn-glycerol <=> Phosphatidate. ATP + 1,2-Diacyl-sn-glycerol <=> ADP + Phosphatidate (R02240, EC 2.7.1.107). Catalysed by diacylglycerol kinase (ATP): OI25_456.
- N-Acetyl-D-glucosamine 6-phosphate <=> D-Glucosamine 6-phosphate. N-Acetyl-D-glucosamine 6-phosphate + H2O <=> D-Glucosamine 6-phosphate + Acetate (R02059, EC 3.5.1.25). Catalysed by N-acetylglucosamine-6-phosphate deacetylase: nagA (OI25_1142).
- 1-Aminocyclopropane-1-carboxylate <=> 2-Oxobutanoate. 1-Aminocyclopropane-1-carboxylate + H2O <=> 2-Oxobutanoate + Ammonia (R00997, EC 3.5.99.7). Catalysed by 1-aminocyclopropane-1-carboxylate deaminase: OI25_6969.
- 5-Dehydro-4-deoxy-D-glucuronate <=> (4S)-4,6-Dihydroxy-2,5-dioxohexanoate (R04383, EC 5.3.1.17). Catalysed by 4-deoxy-L-threo-5-hexosulose-uronate ketol-isomerase: OI25_3741.
- Ethanolamine <=> Acetaldehyde. Ethanolamine <=> Acetaldehyde + Ammonia (R00749, EC 4.3.1.7). Catalysed by ethanolamine ammonia-lyase large subunit: OI25_1413; ethanolamine ammonia-lyase small subunit: OI25_1412.
- CDP-diacylglycerol <=> Phosphatidylglycerophosphate. CDP-diacylglycerol + sn-Glycerol 3-phosphate <=> CMP + Phosphatidylglycerophosphate (R01801, EC 2.7.8.5). Catalysed by CDP-diacylglycerol---glycerol-3-phosphate 3-phosphatidyltransferase: pgsA (OI25_2533).
- Phosphatidylglycerophosphate <=> Phosphatidylglycerol. Phosphatidylglycerophosphate + H2O <=> Phosphatidylglycerol + Orthophosphate (R02029, EC 3.1.3.27). Catalysed by phosphatidylglycerophosphatase A: OI25_2014.
- Cardiolipin <=> Phosphatidylglycerol. 2 Phosphatidylglycerol <=> Cardiolipin + Glycerol (R07390, EC 2.7.8.-). Catalysed by cardiolipin synthase A/B: OI25_1053, OI25_1455, cls (OI25_3128), cls (OI25_6015), cls6 (OI25_6040).
- Cardiolipin <=> Phosphatidylglycerol. Phosphatidylglycerol + Phosphatidylethanolamine <=> Cardiolipin + Ethanolamine (R11062, EC 2.7.8.-). Catalysed by cardiolipin synthase C: OI25_2474.
- D-Glucose 6-phosphate <=> D-Glucose. ATP + D-Glucose <=> ADP + D-Glucose 6-phosphate (R00299, EC 2.7.1.2). Catalysed by glucokinase: glk.
- D-Glucose 6-phosphate <=> D-Fructose 6-phosphate (R00771, EC 5.3.1.9). Catalysed by glucose-6-phosphate isomerase: OI25_3513.
- D-Ornithine <=> 5-Amino-2-oxopentanoic acid. D-Ornithine + 2-Oxo acid <=> 5-Amino-2-oxopentanoic acid + D-Amino acid (R02459, EC 2.6.1.21). Catalysed by D-alanine transaminase: OI25_1203.
- Glutathione <=> Cys-Gly. Glutathione + H2O <=> Cys-Gly + L-Glutamate (R00494, EC 3.4.19.13). Catalysed by gamma-glutamyltranspeptidase / glutathione hydrolase: ggt (OI25_2097), ggt (OI25_2596), ggt (OI25_6324).
- Cys-Gly <=> Glycine + L-Cysteine. Cys-Gly + H2O <=> L-Cysteine + Glycine (R00899, EC 3.4.11.1, 3.4.11.2). Catalysed by leucyl aminopeptidase: OI25_746; aminopeptidase N: pepN (OI25_2358), OI25_7019.
- Glutathione <=> (5-L-Glutamyl)-L-amino acid. Glutathione + L-Amino acid <=> Cys-Gly + (5-L-Glutamyl)-L-amino acid (R01262, EC 2.3.2.2). Catalysed by gamma-glutamyltranspeptidase / glutathione hydrolase: ggt.
- Glutathione <=> R-S-Glutathione. RX + Glutathione <=> Halide + R-S-Glutathione (R03522, EC 2.5.1.18). Catalysed by glutathione S-transferase: bphK (OI25_157), OI25_1685, OI25_1701, OI25_3274, OI25_3613, OI25_3681, OI25_404, OI25_4208, gTT2 (OI25_4681), OI25_5334, OI25_5706, OI25_5784, OI25_6513, OI25_697, OI25_7017, OI25_7028.
- R-S-Glutathione <=> R-S-Cysteinylglycine. R-S-Glutathione + H2O <=> R-S-Cysteinylglycine + L-Glutamate (R03916, EC 2.3.2.2). Catalysed by gamma-glutamyltranspeptidase / glutathione hydrolase: ggt.
- R-S-Cysteinylglycine <=> S-Substituted L-cysteine. R-S-Cysteinylglycine + H2O <=> S-Substituted L-cysteine + Glycine (R04951, EC 3.4.11.1, 3.4.11.2). Catalysed by leucyl aminopeptidase: OI25_746; aminopeptidase N: pepN, OI25_7019.
- Glutathione <=> 5-Oxoproline + Cys-Gly. Glutathione <=> Cys-Gly + 5-Oxoproline (R11861, EC 4.3.2.7). Catalysed by glutathione-specific gamma-glutamylcyclotransferase: OI25_2080.
- Glutathione disulfide <=> Glutathione. Hydrogen peroxide + 2 Glutathione <=> Glutathione disulfide + 2 H2O (R00274, EC 1.11.1.9). Catalysed by glutathione peroxidase: OI25_3127, OI25_3867.
- Glutathione disulfide <=> Glutathione. 2 Glutathione + ROOH <=> Glutathione disulfide + H2O + ROH (R12578, EC 1.11.1.27). Catalysed by glutaredoxin/glutathione-dependent peroxiredoxin: OI25_1952.
- L-Fuculose 1-phosphate <=> Glycerone phosphate. L-Fuculose 1-phosphate <=> Glycerone phosphate + (S)-Lactaldehyde (R02262, EC 4.1.2.17). Catalysed by L-fuculose-phosphate aldolase: OI25_5719.
- L-Fucose <=> L-Fucono-1,5-lactone. L-Fucose + NAD+ <=> L-Fucono-1,5-lactone + NADH + H+ (R08926, EC 1.1.1.122). Catalysed by D-threo-aldose 1-dehydrogenase: pld1.
- L-Fucono-1,5-lactone <=> L-Fuconate. L-Fucono-1,5-lactone + H2O <=> L-Fuconate (R10689, EC 3.1.1.120). Catalysed by L-fucono-1,5-lactonase: OI25_5367.
- Nitroalkane <=> Nitrite. Ethylnitronate + Oxygen + Reduced FMN <=> Acetaldehyde + Nitrite + FMN + H2O (R00025, EC 1.13.12.16). Catalysed by nitronate monooxygenase: OI25_1258, OI25_3242, OI25_3912, OI25_7323, OI25_7418.
- Pyridoxal <=> Pyridoxal phosphate. Pyridoxal phosphate + H2O <=> Pyridoxal + Orthophosphate (R00173, EC 3.1.3.74). Catalysed by sugar-phosphatase / pyridoxal phosphatase: OI25_1598.
- (R)-Malate <=> Pyruvate. (R)-Malate + NAD+ <=> Pyruvate + CO2 + NADH + H+ (R00215, EC 1.1.1.83). Catalysed by tartrate dehydrogenase/decarboxylase / D-malate dehydrogenase: OI25_4036, OI25_4773.
- 4-Carboxy-4-hydroxy-2-oxoadipate <=> Oxaloacetate. 4-Carboxy-4-hydroxy-2-oxoadipate <=> Oxaloacetate + Pyruvate (R00350, EC 4.1.3.17). Catalysed by 4-hydroxy-4-methyl-2-oxoglutarate aldolase: OI25_3881, OI25_4796, OI25_7307.
- 4-Hydroxy-2-oxoglutarate <=> Glyoxylate. 4-Hydroxy-2-oxoglutarate <=> Pyruvate + Glyoxylate (R00470, EC 4.1.3.42). Catalysed by 2-dehydro-3-deoxyphosphogluconate aldolase / (4S)-4-hydroxy-2-oxoglutarate aldolase: eda.
- L-Asparagine <=> L-Aspartate. L-Asparagine + H2O <=> L-Aspartate + Ammonia (R00485, EC 3.5.1.1). Catalysed by L-asparaginase: OI25_3326; L-asparaginase / beta-aspartyl-peptidase: OI25_2291.
- Formamide <=> Ammonia. Formamide + H2O <=> Formate + Ammonia (R00524, EC 3.5.1.49). Catalysed by formamidase: OI25_4187.
- Nitrile <=> Ammonia. Nitrile + 2 H2O <=> Carboxylate + Ammonia (R00540, EC 3.5.5.1). Catalysed by nitrilase: OI25_4920, OI25_6078.
- ITP <=> IMP. ITP + H2O <=> IMP + Diphosphate (R00720, EC 3.6.1.66). Catalysed by XTP/dITP diphosphohydrolase: rdgB.
- ITP <=> IDP. ATP + IDP <=> ADP + ITP (R00722, EC 2.7.4.6). Catalysed by nucleoside-diphosphate kinase: OI25_2888.
- Ethanol <=> Acetaldehyde. Ethanol + NADP+ <=> Acetaldehyde + NADPH + H+ (R00746, EC 1.1.1.2). Catalysed by alcohol dehydrogenase (NADP+): OI25_4156.
- Ethanol <=> Acetaldehyde. Ethanol + NAD+ <=> Acetaldehyde + NADH + H+ (R00754, EC 1.1.1.1). Catalysed by alcohol dehydrogenase: OI25_4518; S-(hydroxymethyl)glutathione dehydrogenase / alcohol dehydrogenase: OI25_2165; alcohol dehydrogenase, propanol-preferring: OI25_3482.
- Mannitol <=> D-Fructose. Mannitol + NAD+ <=> D-Fructose + NADH + H+ (R00868, EC 1.1.1.11). Catalysed by D-arabinitol 4-dehydrogenase: OI25_2178.
- D-Sorbitol <=> D-Fructose. D-Sorbitol + NAD+ <=> D-Fructose + NADH + H+ (R00875, EC 1.1.1.-). Catalysed by galactitol 2-dehydrogenase / sorbitol dehydrogenase: OI25_2170.
- D-Ribose <=> D-Ribose 5-phosphate. ATP + D-Ribose <=> ADP + D-Ribose 5-phosphate (R01051, EC 2.7.1.15). Catalysed by ribokinase: rbsK (OI25_4472), rbsK (OI25_6671).
- ADP-ribose <=> D-Ribose 5-phosphate. ADP-ribose + H2O <=> AMP + D-Ribose 5-phosphate (R01054, EC 3.6.1.13, 3.6.1.-). Catalysed by ADP-ribose diphosphatase: OI25_418.
- Butanal <=> Butanoyl-CoA. Butanal + CoA + NAD+ <=> Butanoyl-CoA + NADH + H+ (R01172, EC 1.2.1.10, 1.2.1.87). Catalysed by acetaldehyde dehydrogenase: OI25_256; acetaldehyde/propanal dehydrogenase: OI25_4590.
- O-Acetyl-L-homoserine <=> L-Homocysteine. O-Acetyl-L-homoserine + Hydrogen sulfide <=> L-Homocysteine + Acetate (R01287, EC 2.5.1.49). Catalysed by O-acetylhomoserine (thiol)-lyase: OI25_2642.
- Acyl-[acyl-carrier protein] <=> trans-2,3-Dehydroacyl-[acyl-carrier protein]. Acyl-[acyl-carrier protein] + NADP+ <=> trans-2,3-Dehydroacyl-[acyl-carrier protein] + NADPH + H+ (R01404, EC 1.3.1.10). Catalysed by enoyl-[acyl-carrier protein] reductase I: OI25_7484.
- 5-Methylcytosine <=> Thymine. 5-Methylcytosine + H2O <=> Thymine + Ammonia (R01411, EC 3.5.4.1). Catalysed by cytosine/creatinine deaminase: OI25_2830.
- D-Xylose <=> D-Xylonolactone. D-Xylose + NAD+ <=> D-Xylonolactone + NADH + H+ (R01429, EC 1.1.1.175). Catalysed by D-xylose 1-dehydrogenase: OI25_2008.
- D-Xylose <=> D-Xylulose (R01432, EC 5.3.1.5). Catalysed by xylose isomerase: xylA.
- Cob(I)alamin <=> Cobamide coenzyme. ATP + Cob(I)alamin <=> Triphosphate + Cobamide coenzyme (R01492, EC 2.5.1.17). Catalysed by cob(I)alamin adenosyltransferase: OI25_976; cob(I)alamin adenosyltransferase: cobO.
- Deoxycytidine <=> dCMP. dCMP + H2O <=> Deoxycytidine + Orthophosphate (R01664, EC 3.1.3.5). Catalysed by 5'-nucleotidase: OI25_1067; 5'/3'-nucleotidase: surE.
- Pyridoxal <=> Pyridoxine. Pyridoxine + NADP+ <=> Pyridoxal + NADPH + H+ (R01708, EC 1.1.1.65). Catalysed by pyridoxine 4-dehydrogenase: OI25_6570.
- Pyridoxal <=> Pyridoxamine. Pyridoxamine + H2O + Oxygen <=> Pyridoxal + Ammonia + Hydrogen peroxide (R01710, EC 1.4.3.5). Catalysed by pyridoxamine 5'-phosphate oxidase: pdxH.
- Pyridoxal <=> Pyridoxine. Pyridoxine + Oxygen <=> Pyridoxal + Hydrogen peroxide (R01711, EC 1.4.3.5). Catalysed by pyridoxamine 5'-phosphate oxidase: pdxH.
- (R)-S-Lactoylglutathione <=> (R)-Lactate. (R)-S-Lactoylglutathione + H2O <=> Glutathione + (R)-Lactate (R01736, EC 3.1.2.6). Catalysed by hydroxyacylglutathione hydrolase: OI25_1297, gloB (OI25_2555).
- 2-Keto-D-gluconic acid <=> D-Gluconic acid. D-Gluconic acid + NADP+ <=> 2-Keto-D-gluconic acid + NADPH + H+ (R01739, EC 1.1.1.215). Catalysed by glyoxylate/hydroxypyruvate/2-ketogluconate reductase: OI25_2492, OI25_3280, OI25_5022.
- 2-Keto-D-gluconic acid <=> D-Gluconic acid. D-Gluconic acid + FAD <=> 2-Keto-D-gluconic acid + FADH2 (R01741, EC 1.1.99.3). Catalysed by gluconate 2-dehydrogenase alpha chain: OI25_6697; gluconate 2-dehydrogenase gamma chain: OI25_6698; gluconate 2-dehydrogenase (acceptor) , cytochrome c subunit: OI25_4124, OI25_6696.
- O-Acetyl-L-homoserine <=> L-Homoserine. Acetyl-CoA + L-Homoserine <=> CoA + O-Acetyl-L-homoserine (R01776, EC 2.3.1.31). Catalysed by homoserine O-acetyltransferase/O-succinyltransferase: metX, OI25_6086.
- Quinate <=> 3-Dehydroquinate. Quinate + NAD+ <=> 3-Dehydroquinate + NADH + H+ (R01872, EC 1.1.1.24). Catalysed by quinate/shikimate dehydrogenase (NAD+): OI25_6636.
- D-Glucosamine <=> D-Glucosamine 6-phosphate. ATP + D-Glucosamine <=> ADP + D-Glucosamine 6-phosphate (R01961, EC 2.7.1.8). Catalysed by glucosamine kinase: OI25_1597.
- O-Acetyl-L-homoserine <=> L-Homocysteine. O-Acetyl-L-homoserine + Thiosulfate + Thioredoxin + H+ <=> L-Homocysteine + Sulfite + Thioredoxin disulfide + Acetate (R02026). Catalysed by O-acetylhomoserine (thiol)-lyase: OI25_2642.
- Imidazole-4-acetaldehyde <=> Imidazole-4-acetate. Imidazole-4-acetaldehyde + NAD+ + H2O <=> Imidazole-4-acetate + NADH + H+ (R04065, EC 1.2.1.3). Catalysed by aldehyde dehydrogenase (NAD+): OI25_126, OI25_215, OI25_4473, OI25_4566, OI25_4758, OI25_5053, OI25_657, OI25_7349.
- (S)-Lactaldehyde <=> (S)-Lactate. (S)-Lactaldehyde + NAD+ + H2O <=> (S)-Lactate + NADH + H+ (R01446, EC 1.2.1.22). Catalysed by lactaldehyde dehydrogenase / glycolaldehyde dehydrogenase: OI25_3592.
- Nicotinamide-beta-riboside <=> Nicotinamide D-ribonucleotide. Nicotinamide D-ribonucleotide + H2O <=> Nicotinamide-beta-riboside + Orthophosphate (R02323, EC 3.1.3.5). Catalysed by 5'-nucleotidase: OI25_1067; 5'/3'-nucleotidase: surE.
- Nicotinamide D-ribonucleotide <=> NAD+. ATP + Nicotinamide D-ribonucleotide <=> Diphosphate + NAD+ (R00137, EC 2.7.7.18). Catalysed by nicotinate-nucleotide adenylyltransferase: OI25_480.
- Nicotinamide D-ribonucleotide <=> Nicotinamide. Nicotinamide D-ribonucleotide + Diphosphate <=> Nicotinamide + 5-Phospho-alpha-D-ribose 1-diphosphate (R01271, EC 2.4.2.12). Catalysed by nicotinamide phosphoribosyltransferase: OI25_6949.
- Nicotinamide D-ribonucleotide <=> Nicotinate D-ribonucleotide. Nicotinamide D-ribonucleotide + H2O <=> Nicotinate D-ribonucleotide + Ammonia (R02322, EC 3.5.1.42). Catalysed by nicotinamide-nucleotide amidase: OI25_2013.
- L-Rhamnofuranose <=> L-Rhamnono-1,4-lactone. L-Rhamnofuranose + NAD+ <=> L-Rhamnono-1,4-lactone + NADH + H+ (R03942, EC 1.1.1.173). Catalysed by L-rhamnose 1-dehydrogenase: OI25_6825.
- L-Rhamnonate <=> 2-Dehydro-3-deoxy-L-rhamnonate. L-Rhamnonate <=> 2-Dehydro-3-deoxy-L-rhamnonate + H2O (R03774, EC 4.2.1.90). Catalysed by L-rhamnonate dehydratase: rhmD (OI25_6824).
- 2-Dehydro-3-deoxy-L-rhamnonate <=> 2,4-Diketo-3-deoxy-L-fuconate. 2-Dehydro-3-deoxy-L-rhamnonate + NAD+ <=> 2,4-Diketo-3-deoxy-L-fuconate + NADH + H+ (R11339, EC 1.1.1.401). Catalysed by 2-dehydro-3-deoxy-L-rhamnonate dehydrogenase (NAD+): OI25_6822.
- 2,4-Diketo-3-deoxy-L-fuconate <=> (S)-Lactate. 2,4-Diketo-3-deoxy-L-fuconate + H2O <=> (S)-Lactate + Pyruvate (R10691, EC 3.7.1.26). Catalysed by 2,4-didehydro-3-deoxy-L-rhamnonate hydrolase: OI25_5365.
- Deoxycytidine <=> Deoxyuridine. Deoxycytidine + H2O <=> Deoxyuridine + Ammonia (R02485, EC 3.5.4.5). Catalysed by cytidine deaminase: cdd.
- Deoxyuridine <=> dUMP. dUMP + H2O <=> Deoxyuridine + Orthophosphate (R02102, EC 3.1.3.5). Catalysed by 5'-nucleotidase: OI25_1067; 5'/3'-nucleotidase: surE.
- (R)-Lactaldehyde <=> Methylglyoxal. (R)-Lactaldehyde + NAD+ <=> Methylglyoxal + NADH + H+ (R02527, EC 1.1.1.79). Catalysed by glyoxylate/hydroxypyruvate reductase: OI25_1249, OI25_4760, OI25_4798.
- (R)-S-Lactoylglutathione <=> Methylglyoxal. (R)-S-Lactoylglutathione <=> Glutathione + Methylglyoxal (R02530, EC 4.4.1.5). Catalysed by lactoylglutathione lyase: gloA (OI25_1022).
- beta-D-Fructose 6-phosphate <=> alpha-D-Glucose 6-phosphate. alpha-D-Glucose 6-phosphate <=> beta-D-Fructose 6-phosphate (R02740, EC 5.3.1.9). Catalysed by glucose-6-phosphate isomerase: OI25_3513.
- 2-Deoxy-D-ribose 5-phosphate <=> D-Glyceraldehyde 3-phosphate. 2-Deoxy-D-ribose 5-phosphate <=> D-Glyceraldehyde 3-phosphate + Acetaldehyde (R01066, EC 4.1.2.4). Catalysed by deoxyribose-phosphate aldolase: deoC (OI25_4474).
- 2-Deoxy-D-ribose 5-phosphate <=> Deoxyribose. 2-Deoxy-D-ribose 5-phosphate + ADP <=> Deoxyribose + ATP (R02750, EC 2.7.1.15). Catalysed by ribokinase: rbsK.
- 3-Oxoacyl-[acyl-carrier protein] <=> (3R)-3-Hydroxyacyl-[acyl-carrier protein]. (3R)-3-Hydroxyacyl-[acyl-carrier protein] + NADP+ <=> 3-Oxoacyl-[acyl-carrier protein] + NADPH + H+ (R02767, EC 1.1.1.100). Catalysed by 3-oxoacyl-[acyl-carrier protein] reductase: OI25_2373, fabG, OI25_304, OI25_3690, OI25_3712, OI25_3874, OI25_3894, OI25_3954, OI25_4423, OI25_4597, OI25_475, OI25_4929, OI25_5132, OI25_5428, OI25_5744, OI25_658.
- (3R)-3-Hydroxyacyl-[acyl-carrier protein] <=> trans-2,3-Dehydroacyl-[acyl-carrier protein]. (3R)-3-Hydroxyacyl-[acyl-carrier protein] <=> trans-2,3-Dehydroacyl-[acyl-carrier protein] + H2O (R10208, EC 4.2.1.59). Catalysed by 3-hydroxyacyl-[acyl-carrier-protein] dehydratase: fabZ.
- UDP-N-acetylmuramoyl-L-alanine <=> UDP-N-acetylmuramoyl-L-alanyl-D-glutamate. ATP + UDP-N-acetylmuramoyl-L-alanine + D-Glutamate <=> ADP + Orthophosphate + UDP-N-acetylmuramoyl-L-alanyl-D-glutamate (R02783, EC 6.3.2.9). Catalysed by UDP-N-acetylmuramoylalanine--D-glutamate ligase: murD (OI25_1944).
- UDP-N-acetylmuramoyl-L-alanyl-gamma-D-glutamyl-L-lysine <=> UDPMurNAc(oyl-L-Ala-D-gamma-Glu-L-Lys-D-Ala-D-Ala). ATP + UDP-N-acetylmuramoyl-L-alanyl-gamma-D-glutamyl-L-lysine + D-Alanyl-D-alanine <=> ADP + Orthophosphate + UDPMurNAc(oyl-L-Ala-D-gamma-Glu-L-Lys-D-Ala-D-Ala) (R04573, EC 6.3.2.10). Catalysed by UDP-N-acetylmuramoyl-tripeptide--D-alanyl-D-alanine ligase: murF.
- UDPMurNAc(oyl-L-Ala-D-gamma-Glu-L-Lys-D-Ala-D-Ala) <=> MurAc(oyl-L-Ala-D-gamma-Glu-L-Lys-D-Ala-D-Ala)-diphospho-undecaprenol. UDPMurNAc(oyl-L-Ala-D-gamma-Glu-L-Lys-D-Ala-D-Ala) + di-trans,poly-cis-Undecaprenyl phosphate <=> UMP + MurAc(oyl-L-Ala-D-gamma-Glu-L-Lys-D-Ala-D-Ala)-diphospho-undecaprenol (R05629, EC 2.7.8.13). Catalysed by phospho-N-acetylmuramoyl-pentapeptide-transferase: mraY.
- MurAc(oyl-L-Ala-D-gamma-Glu-L-Lys-D-Ala-D-Ala)-diphospho-undecaprenol <=> Undecaprenyl-diphospho-N-acetylmuramoyl-(N-acetylglucosamine)-L-alanyl-gamma-D-glutamyl-L-lysyl-D-alanyl-D-alanine. MurAc(oyl-L-Ala-D-gamma-Glu-L-Lys-D-Ala-D-Ala)-diphospho-undecaprenol + UDP-N-acetyl-alpha-D-glucosamine <=> Undecaprenyl-diphospho-N-acetylmuramoyl-(N-acetylglucosamine)-L-alanyl-gamma-D-glutamyl-L-lysyl-D-alanyl-D-alanine + UDP (R05662, EC 2.4.1.227). Catalysed by UDP-N-acetylglucosamine--N-acetylmuramyl-(pentapeptide) pyrophosphoryl-undecaprenol N-acetylglucosamine transferase: murG.
- XTP <=> Xanthosine 5'-phosphate. XTP + H2O <=> Xanthosine 5'-phosphate + Diphosphate (R02720, EC 3.6.1.66). Catalysed by XTP/dITP diphosphohydrolase: rdgB.
- Pantetheine <=> Pantetheine 4'-phosphate. ATP + Pantetheine <=> ADP + Pantetheine 4'-phosphate (R02971, EC 2.7.1.33). Catalysed by type III pantothenate kinase: coaX.
- UDP-N-acetylmuramoyl-L-alanine <=> UDP-N-acetylmuramate. ATP + UDP-N-acetylmuramate + L-Alanine <=> ADP + Orthophosphate + UDP-N-acetylmuramoyl-L-alanine (R03193, EC 6.3.2.8). Catalysed by UDP-N-acetylmuramate--alanine ligase: murC (OI25_1947).
